Valine, leucine, and isoleucine metabolism in an organism or community that the file does not name
Subsystem of SRR9274808.asm1 (Gibbons-Lab/2021_microbiome_course_data), a genome-scale metabolic model of an organism or community that the file does not name. It holds 18 reactions and 16 genes.
The model file names no subsystems; reactions are grouped by the subsystem or pathway that their identifiers have in BiGG, VMH, KEGG or MetaCyc, so a group may be only a fragment of its pathway.

- (R)-2,3-Dihydroxy-3-methylbutanoate -> 3-Methyl-2-oxobutanoate + H2O in the cytosol. Dihydroxy-acid dehydratase (2,3-dihydroxy-3-methylbutanoate) (EC 4.2.1.9), encoded by k141_44_130. Rhea 24809, 24810; KEGG R04441; MetaNetX MNXR97358.
- 3-Methyl-2-oxobutanoate + Acetyl-CoA + H2O -> 3-Carboxy-3-hydroxy-4-methylpentanoate + CoA + H+ in the cytosol. 2-isopropylmalate synthase (EC 2.3.3.13), encoded by k141_16_109. Rhea 21524, 21525; KEGG R01213; MetaNetX MNXR100879.
- 2-Isopropylmaleate + H2O <-> 3-Carboxy-3-hydroxy-4-methylpentanoate in the cytosol. 2-isopropylmalate hydratase (EC 4.2.1.33), encoded by k141_16_77 or k141_16_78 or (k141_16_77 and k141_16_78). Rhea 16293, 16294; KEGG R03968; MetaNetX MNXR100826.
- 2-Oxoglutarate + L-Valine <-> 3-Methyl-2-oxobutanoate + L-Glutamate in the cytosol. Valine transaminase (EC 2.6.1.42, 2.6.1.6), encoded by k141_26_94. Rhea 24813, 24814; KEGG R01214; MetaNetX MNXR96230.
- 3-Methyl-2-oxobutanoate + L-Alanine <-> Pyruvate + L-Valine in the cytosol. Valine-pyruvate aminotransferase (EC 2.6.1.66), encoded by k141_43_24. Rhea 22912, 22913; KEGG R01215; MetaNetX MNXR105217.
- 2-Oxobutanoate + H+ + Pyruvate -> (S)-2-Aceto-2-hydroxybutanoate + CO2 in the cytosol. 2-aceto-2-hydroxybutanoate synthase (EC 2.2.1.6), encoded by k141_16_36 or k141_16_37 or (k141_16_36 and k141_16_37). Rhea 27654, 27655; KEGG R08648; MetaNetX MNXR95260.
- (S)-2-Aceto-2-hydroxybutanoate + H+ + NADPH <-> (R)-2,3-Dihydroxy-3-methylpentanoate + NADP+ in the cytosol. Ketol-acid reductoisomerase (2-Acetolactate) (EC 1.1.1.86), encoded by k141_51_85 or k141_51_86. Rhea 13493, 13494; MetaNetX MNXR100902.
- (R)-2,3-Dihydroxy-3-methylpentanoate -> (S)-3-Methyl-2-oxopentanoate + H2O in the cytosol. Dihydroxy-acid dehydratase (2,3-dihydroxy-3-methylpentanoate) (EC 4.2.1.9), encoded by k141_44_130. Rhea 27694, 27695; KEGG R05070; MetaNetX MNXR97359.
- 2-Oxoglutarate + L-Isoleucine <-> (S)-3-Methyl-2-oxopentanoate + L-Glutamate in the cytosol. Isoleucine transaminase (EC 2.6.1.42), encoded by k141_26_94 or k141_51_79. Rhea 24801, 24802; KEGG R02199; MetaNetX MNXR96228.
- 2-Oxoglutarate + L-Leucine <-> 4-Methyl-2-oxopentanoate + L-Glutamate in the cytosol. Leucine transaminase (EC 2.6.1.42, 2.6.1.6, 2.6.1.67), encoded by k141_26_94 or k141_51_79. Rhea 18321, 18322; KEGG R01090; MetaNetX MNXR96229.
- H+ + 2 Pyruvate -> (S)-2-Acetolactate + CO2 in the cytosol. Acetolactate synthase (EC 2.2.1.6), encoded by k141_16_36 or k141_16_37 or (k141_16_36 and k141_16_37). Rhea 25249, 25250; KEGG R00226; MetaNetX MNXR95271.
- (R)-2,3-Dihydroxy-3-methylbutanoate + NADP+ <-> (S)-2-Acetolactate + H+ + NADPH in the cytosol. Ketol-acid reductoisomerase (2,3-dihydroxy-3-methylbutanoate) (EC 1.1.1.383, 1.1.1.86), encoded by k141_51_85 or k141_51_86. Rhea 22068, 22069; KEGG R04439; MetaNetX MNXR97523.
- 2 methylbutyraldehyde + NADH <-> H+ + Isobutanol + NAD+ in the cytosol. IBHH, encoded by k141_44_271 or k141_44_354.
- 3-Carboxy-2-hydroxy-4-methylpentanoate + NAD+ -> 3-Carboxy-4-methyl-2-oxopentanoate + H+ + NADH in the cytosol. 3-isopropylmalate dehydrogenase (EC 1.1.1.85), encoded by k141_8_6. Rhea 10892, 10893; KEGG R04426; MetaNetX MNXR100878.
- 3-Carboxy-4-methyl-2-oxopentanoate + H+ -> 4-Methyl-2-oxopentanoate + CO2 in the cytosol. 2-Oxo-4-methyl-3-carboxypentanoate decarboxylation (EC 1.1.1.85), encoded by k141_8_6 (can also be spontaneous). Rhea 25078, 25079; KEGG R01652; MetaNetX MNXR102180.
- 3-Carboxy-2-hydroxy-4-methylpentanoate <-> 2-Isopropylmaleate + H2O in the cytosol. 3-isopropylmalate dehydratase (EC 4.2.1.33), encoded by k141_16_77 or k141_16_78 or (k141_16_77 and k141_16_78). Rhea 10676, 10677; KEGG R04001; MetaNetX MNXR100827.
- L-Threonine -> 2-Oxobutanoate + Ammonium in the cytosol. L-threonine deaminase (EC 4.3.1.19), encoded by k141_16_36 or k141_16_37 or k141_19_52 or k141_44_5. Rhea 22108, 22109; KEGG R00996; MetaNetX MNXR104714.
- 2-Oxobutanoate + Hydroxy ethyl Thiamin diphosphate -> (S)-2-Aceto-2-hydroxybutanoate + Thiamine diphosphate in the cytosol. Isoleucine biosynthesi step i, encoded by k141_16_36 or (k141_16_36 and k141_16_37). MetaNetX MNXR105294.